# Cyanoamino acid metabolism - Staphylococcus aureus subsp. aureus SA268 (CA-MRSA)
KEGG pathway saug00460
Organism: Staphylococcus aureus subsp. aureus SA268 (CA-MRSA) (Prokaryotes > Bacteria > Bacilli > Staphylococcus)
The steps and any description are KEGG's general ones. This genome's genes are matched to them by orthology.
Class: Metabolism > Metabolism of other amino acids

## Reactions
L-Asparagine => L-Aspartate. L-Asparagine + H2O <=> L-Aspartate + Ammonia (R00485, EC 3.5.1.1). Catalysed by L-asparaginase: SA268_1371.
3-Cyano-L-alanine => gamma-Glutamyl-beta-cyanoalanine. 3-Cyano-L-alanine + L-Glutamate <=> gamma-Glutamyl-beta-cyanoalanine + H2O (R03970, EC 2.3.2.2). Catalysed by gamma-glutamyltranspeptidase / glutathione hydrolase: SA268_0179.
3-Aminopropiononitrile => gamma-Glutamyl-beta-aminopropiononitrile. 3-Aminopropiononitrile + L-Glutamate <=> gamma-Glutamyl-beta-aminopropiononitrile + H2O (R03971, EC 2.3.2.2). Catalysed by gamma-glutamyltranspeptidase / glutathione hydrolase: SA268_0179.
Glycine <=> L-Serine. 5,10-Methylenetetrahydrofolate + Glycine + H2O <=> Tetrahydrofolate + L-Serine (R00945, EC 2.1.2.1). Catalysed by glycine hydroxymethyltransferase: glyA (SA268_2026).
